One subsystem of blankName (saracardoso/Metabolic_Models), a genome-scale metabolic model of Homo sapiens: 21 reactions and 39 genes.

reaction | equation | compartment | EC | gene rule | PMID
MAR00001 | chylomicron -> chylomicron remnant + 77243 TAG-chylomicron pool | extracellular | 3.1.1.34, 3.1.1.23 | MGLL or ABHD12 or SDC1 or HSPG2 or ABHD6 or LPL or GPIHBP1 | 3942763, 1279089, 5057882, 8728311, 16200213 Closed in the default model.
MAR00002 | H2O + TAG-chylomicron pool -> 1,2-diacylglycerol-chylomicron pool + fatty acid-chylomicron pool | extracellular | 3.1.1.34 | LPL | - Closed in the default model.
MAR00003 | 1,2-diacylglycerol-chylomicron pool + H2O -> 1-acylglycerol-chylomicron pool + fatty acid-chylomicron pool | extracellular | 3.1.1.3 | PNPLA4 or LIPE or PNPLA3 or LIPG or AADAC or DAGLA or DAGLB or LIPC or CEL or PNLIP or PNPLA2 or LIPF or PNLIPRP1 or PNLIPRP3 or PNLIPRP2 | 11040182, 1379598, 11812220, 15224187 Closed in the default model.
MAR00005 | 1-acylglycerol-chylomicron pool + H2O -> glycerol + fatty acid-chylomicron pool | cytosol | 3.1.1.23 | MGLL or ABHD12 or ABHD6 | 2318975, 15272052, 8526865, 889853, 9341166 Closed in the default model.
MAR00449 | FAD + sn-glycerol-3-phosphate -> DHAP + FADH2 | mitochondria | 1.1.5.3 | GPD2 | 7821823, 8687421, 8163052 Closed in the default model.
MAR00668 | 1,2-diacylglycerol-LD-PI pool + H2O -> 1-acylglycerol-LD-PI pool + H+ + fatty acid pool | cytosol | 3.1.1.3 | PNPLA4 or LIPE or PNPLA3 or LIPG or AADAC or DAGLA or DAGLB or LIPC or CEL or PNLIP or PNPLA2 or LIPF or PNLIPRP1 or PNLIPRP3 or PNLIPRP2 | 11812220, 15224187
MAR00683 | 1-acylglycerol-LD-PI pool + H2O -> glycerol + H+ + fatty acid pool | cytosol | 3.1.1.23 | MGLL or ABHD12 or ABHD6 | 15272052, 8526865, 889853, 9341166 Closed in the default model.
MAR00669 | 1,2-diacylglycerol-LD-PC pool + H2O -> 1-acylglycerol-LD-PC pool + H+ + fatty acid pool | cytosol | 3.1.1.3 | PNPLA4 or LIPE or PNPLA3 or LIPG or AADAC or DAGLA or DAGLB or LIPC or CEL or PNLIP or PNPLA2 or LIPF or PNLIPRP1 or PNLIPRP3 or PNLIPRP2 | 11812220, 15224187
MAR00680 | 1-acylglycerol-LD-PC pool + H2O -> glycerol + H+ + fatty acid pool | cytosol | 3.1.1.23 | MGLL or ABHD12 or ABHD6 | 15272052, 8526865, 889853, 9341166 Closed in the default model.
MAR00670 | 1,2-diacylglycerol-LD-PE pool + H2O -> 1-acylglycerol-LD-PE pool + H+ + fatty acid pool | cytosol | 3.1.1.3 | PNPLA4 or LIPE or PNPLA3 or LIPG or AADAC or DAGLA or DAGLB or LIPC or CEL or PNLIP or PNPLA2 or LIPF or PNLIPRP1 or PNLIPRP3 or PNLIPRP2 | 11812220, 15224187
MAR00681 | 1-acylglycerol-LD-PE pool + H2O -> glycerol + H+ + fatty acid pool | cytosol | 3.1.1.23 | MGLL or ABHD12 or ABHD6 | 15272052, 8526865, 889853, 9341166 Closed in the default model.
MAR00671 | 1,2-diacylglycerol-LD-PS pool + H2O -> 1-acylglycerol-LD-PS pool + H+ + fatty acid pool | cytosol | 3.1.1.3 | PNPLA4 or LIPE or PNPLA3 or LIPG or AADAC or DAGLA or DAGLB or LIPC or CEL or PNLIP or PNPLA2 or LIPF or PNLIPRP1 or PNLIPRP3 or PNLIPRP2 | 11812220, 15224187
MAR00682 | 1-acylglycerol-LD-PS pool + H2O -> glycerol + H+ + fatty acid pool | cytosol | 3.1.1.23 | MGLL or ABHD12 or ABHD6 | 15272052, 8526865, 889853, 9341166 Closed in the default model.
MAR00672 | 1,2-diacylglycerol-LD-SM pool + H2O -> 1-acylglycerol-LD-SM pool + H+ + fatty acid pool | cytosol | 3.1.1.3 | PNPLA4 or LIPE or PNPLA3 or LIPG or AADAC or DAGLA or DAGLB or LIPC or CEL or PNLIP or PNPLA2 or LIPF or PNLIPRP1 or PNLIPRP3 or PNLIPRP2 | 11812220, 15224187
MAR00684 | 1-acylglycerol-LD-SM pool + H2O -> glycerol + H+ + fatty acid pool | cytosol | 3.1.1.23 | MGLL or ABHD12 or ABHD6 | 15272052, 8526865, 889853, 9341166 Closed in the default model.
MAR07588 | DHAP + acyl-CoA pool -> acylglycerone-phosphate + CoA | cytosol | 2.3.1.42 | GNPAT | -
MAR00604 | 1,2-diacylglycerol-LD-TAG pool + ATP -> ADP + H+ + phosphatidate-LD-TAG pool | cytosol | 2.7.1.107 | DGKG or DGKA or DGKD or DGKH or DGKB or DGKQ or DGKZ or DGKE or DGKI or DGKK | - Closed in the default model.
MAR00605 | 1,2-diacylglycerol-LD-TAG pool + acyl-CoA pool -> CoA + TAG-LD pool | cytosol | 2.3.1.20, 2.3.1.22 | DGAT2 or MOGAT3 or MOGAT1 or MOGAT2 or DGAT1 | 9789033 Closed in the default model.
MAR00665 | H2O + TAG-LD pool -> 1,2-diacylglycerol-LD-TAG pool + H+ + fatty acid pool | cytosol | 3.1.1.3 | PNPLA4 or LIPE or PNPLA3 or LIPG or AADAC or DAGLA or DAGLB or LIPC or CEL or PNLIP or PNPLA2 or LIPF or PNLIPRP1 or PNLIPRP3 or PNLIPRP2 | 11812220, 15224187 Closed in the default model.
MAR00667 | 1,2-diacylglycerol-LD-TAG pool + H2O -> 1-acylglycerol-LD-TG1 pool + H+ + fatty acid pool | cytosol | 3.1.1.3 | PNPLA4 or LIPE or PNPLA3 or LIPG or AADAC or DAGLA or DAGLB or LIPC or CEL or PNLIP or PNPLA2 or LIPF or PNLIPRP1 or PNLIPRP3 or PNLIPRP2 | 11812220, 15224187
MAR00679 | 1-acylglycerol-LD-TG1 pool + H2O -> glycerol + H+ + fatty acid pool | cytosol | 3.1.1.23 | MGLL or ABHD12 or ABHD6 | 15272052, 8526865, 889853, 9341166 Closed in the default model.

Subsystem: Acylglycerides metabolism